One subsystem of Path2Models BMID000000140696, a genome-scale metabolic model of Buchnera aphidicola (Cinara tujafilina): 2 reactions and 1 gene.
The model assigns no subsystems; reactions are grouped by the KEGG pathway of their KEGG reaction, so a group may be only a fragment of its pathway. Arrows are two-way because the pipeline did not curate directions.

1. L-Phenylalanine:2-oxoglutarate aminotransferase, EC 2.6.1.1, 2.6.1.24, 2.6.1.42, 2.6.1.5, 2.6.1.57, 2.6.1.58, 2.6.1.60, 2.6.1.7, 2.6.1.9
   2-oxoglutarate + L-phenylalanine <-> keto-phenylpyruvate + L-glutamate  (intracellular)
   Genes: BCTU_066

2. L-phenylalanine:pyruvate aminotransferase, EC 2.6.1.58
   pyruvate + L-phenylalanine <-> keto-phenylpyruvate + L-alanine zwitterion  (intracellular)
   Genes: BCTU_066

Subsystem: Tropane, piperidine and pyridine alkaloid biosynthesis